L-ascorbate degradation I (bacterial, anaerobic) in an organism or community that the file does not name
Subsystem of CG (cumbof/muODE), a genome-scale metabolic model of an organism or community that the file does not name. It holds 4 reactions and 4 genes.

1. L-ribulose-5-phosphate 3-epimerase, EC 5.1.3.22
   L-ribulose-5-phosphate <-> L-Xylulose 5-phosphate  (cytosol)
   Genes: CP102272_1_30

2. L-ribulose-5-phosphate 4-epimerase, EC 5.1.3.4
   L-ribulose-5-phosphate <-> D-Xylulose5-phosphate  (cytosol)
   Genes: CP102272_1_2862 or CP102272_1_31

3. L-ascorbate 6-phosphate lactonase, EC 3.1.1.-
   H2O + L-Ascorbate 6-phosphate -> 3-keto-L-gulonate-6-phosphate  (cytosol)
   Genes: CP102272_1_23

4. 3-dehydro-L-gulonate-6-phosphate carboxy-lyase, EC 4.1.1.85
   H+ + 3-keto-L-gulonate-6-phosphate -> CO2 + L-Xylulose 5-phosphate  (cytosol)